A KEGG organism pathway
Organism: Salmonella enterica subsp. enterica serovar Bareilly (Prokaryotes > Bacteria > Enterobacteria > Salmonella) (part 1 of 10)
Projected from a reference pathway through KEGG orthologs, so not all of it need apply to this organism.

Reaction sequence 1:
1) Acetyl-[acyl-carrier protein] + Malonyl-[acyl-carrier protein] <=> Acetoacetyl-[acp]. Acetyl-[acyl-carrier protein] + Malonyl-[acyl-carrier protein] <=> Acetoacetyl-[acp] + CO2 + Acyl-carrier protein (R04355, EC 2.3.1.179, 2.3.1.41). Catalysed by 3-oxoacyl-[acyl-carrier-protein] synthase I: SEEB0189_007680; 3-oxoacyl-[acyl-carrier-protein] synthase II: SEEB0189_013585.
2) Acetoacetyl-[acp] <=> (3R)-3-Hydroxybutanoyl-[acyl-carrier protein]. (3R)-3-Hydroxybutanoyl-[acyl-carrier protein] + NADP+ <=> Acetoacetyl-[acp] + NADPH + H+ (R04533, EC 1.1.1.100). Catalysed by 3-oxoacyl-[acyl-carrier protein] reductase: fabG (SEEB0189_013595).
3) (3R)-3-Hydroxybutanoyl-[acyl-carrier protein] <=> But-2-enoyl-[acyl-carrier protein]. (3R)-3-Hydroxybutanoyl-[acyl-carrier protein] <=> But-2-enoyl-[acyl-carrier protein] + H2O (R04428, EC 4.2.1.59). Catalysed by 3-hydroxyacyl-[acyl-carrier protein] dehydratase / trans-2-decenoyl-[acyl-carrier protein] isomerase: SEEB0189_014230; 3-hydroxyacyl-[acyl-carrier-protein] dehydratase: SEEB0189_018170.
4) But-2-enoyl-[acyl-carrier protein] <=> Butyryl-[acp]. Butyryl-[acp] + NAD+ <=> But-2-enoyl-[acyl-carrier protein] + NADH + H+ (R04429, EC 1.3.1.9). Catalysed by enoyl-[acyl-carrier protein] reductase I: SEEB0189_011010. Alternatively: Butyryl-[acp] + NADP+ <=> But-2-enoyl-[acyl-carrier protein] + NADPH + H+ (R04430, EC 1.3.1.10). Catalysed by enoyl-[acyl-carrier protein] reductase I: SEEB0189_011010.
5) Butyryl-[acp] + Malonyl-[acyl-carrier protein] <=> 3-Oxohexanoyl-[acp]. Butyryl-[acp] + Malonyl-[acyl-carrier protein] <=> 3-Oxohexanoyl-[acp] + CO2 + Acyl-carrier protein (R04952, EC 2.3.1.179, 2.3.1.41). Catalysed by 3-oxoacyl-[acyl-carrier-protein] synthase I: SEEB0189_007680; 3-oxoacyl-[acyl-carrier-protein] synthase II: SEEB0189_013585.
6) 3-Oxohexanoyl-[acp] <=> (3R)-3-Hydroxyhexanoyl-[acyl-carrier protein]. (3R)-3-Hydroxyhexanoyl-[acyl-carrier protein] + NADP+ <=> 3-Oxohexanoyl-[acp] + NADPH + H+ (R04953, EC 1.1.1.100). Catalysed by 3-oxoacyl-[acyl-carrier protein] reductase: fabG.
7) (3R)-3-Hydroxyhexanoyl-[acyl-carrier protein] <=> trans-Hex-2-enoyl-[acp]. (3R)-3-Hydroxyhexanoyl-[acyl-carrier protein] <=> trans-Hex-2-enoyl-[acp] + H2O (R04954, EC 4.2.1.59). Catalysed by 3-hydroxyacyl-[acyl-carrier protein] dehydratase / trans-2-decenoyl-[acyl-carrier protein] isomerase: SEEB0189_014230; 3-hydroxyacyl-[acyl-carrier-protein] dehydratase: SEEB0189_018170.
8) trans-Hex-2-enoyl-[acp] <=> Hexanoyl-[acp]. Hexanoyl-[acp] + NAD+ <=> trans-Hex-2-enoyl-[acp] + NADH + H+ (R04955, EC 1.3.1.9). Catalysed by enoyl-[acyl-carrier protein] reductase I: SEEB0189_011010. Alternatively: Hexanoyl-[acp] + NADP+ <=> trans-Hex-2-enoyl-[acp] + NADPH + H+ (R04956, EC 1.3.1.10). Catalysed by enoyl-[acyl-carrier protein] reductase I: SEEB0189_011010.
9) Hexanoyl-[acp] + Malonyl-[acyl-carrier protein] <=> 3-Oxooctanoyl-[acp]. Hexanoyl-[acp] + Malonyl-[acyl-carrier protein] <=> 3-Oxooctanoyl-[acp] + CO2 + Acyl-carrier protein (R04957, EC 2.3.1.179, 2.3.1.41). Catalysed by 3-oxoacyl-[acyl-carrier-protein] synthase I: SEEB0189_007680; 3-oxoacyl-[acyl-carrier-protein] synthase II: SEEB0189_013585.
10) 3-Oxooctanoyl-[acp] <=> (3R)-3-Hydroxyoctanoyl-[acyl-carrier protein]. (3R)-3-Hydroxyoctanoyl-[acyl-carrier protein] + NADP+ <=> 3-Oxooctanoyl-[acp] + NADPH + H+ (R04536, EC 1.1.1.100). Catalysed by 3-oxoacyl-[acyl-carrier protein] reductase: fabG.
11) (3R)-3-Hydroxyoctanoyl-[acyl-carrier protein] <=> trans-Oct-2-enoyl-[acp]. (3R)-3-Hydroxyoctanoyl-[acyl-carrier protein] <=> trans-Oct-2-enoyl-[acp] + H2O (R04537, EC 4.2.1.59). Catalysed by 3-hydroxyacyl-[acyl-carrier protein] dehydratase / trans-2-decenoyl-[acyl-carrier protein] isomerase: SEEB0189_014230; 3-hydroxyacyl-[acyl-carrier-protein] dehydratase: SEEB0189_018170.
12) trans-Oct-2-enoyl-[acp] <=> Octanoyl-[acp]. Octanoyl-[acp] + NAD+ <=> trans-Oct-2-enoyl-[acp] + NADH + H+ (R04958, EC 1.3.1.9). Catalysed by enoyl-[acyl-carrier protein] reductase I: SEEB0189_011010. Alternatively: Octanoyl-[acp] + NADP+ <=> trans-Oct-2-enoyl-[acp] + NADPH + H+ (R04959, EC 1.3.1.10). Catalysed by enoyl-[acyl-carrier protein] reductase I: SEEB0189_011010.
13) Octanoyl-[acp] + Malonyl-[acyl-carrier protein] <=> 3-Oxodecanoyl-[acp]. Octanoyl-[acp] + Malonyl-[acyl-carrier protein] <=> 3-Oxodecanoyl-[acp] + CO2 + Acyl-carrier protein (R04960, EC 2.3.1.179, 2.3.1.41). Catalysed by 3-oxoacyl-[acyl-carrier-protein] synthase I: SEEB0189_007680; 3-oxoacyl-[acyl-carrier-protein] synthase II: SEEB0189_013585.
14) 3-Oxodecanoyl-[acp] <=> (3R)-3-Hydroxydecanoyl-[acyl-carrier protein]. (3R)-3-Hydroxydecanoyl-[acyl-carrier protein] + NADP+ <=> 3-Oxodecanoyl-[acp] + NADPH (R04534, EC 1.1.1.100). Catalysed by 3-oxoacyl-[acyl-carrier protein] reductase: fabG.
15) (3R)-3-Hydroxydecanoyl-[acyl-carrier protein] <=> trans-Dec-2-enoyl-[acp]. (3R)-3-Hydroxydecanoyl-[acyl-carrier protein] <=> trans-Dec-2-enoyl-[acp] + H2O (R04535, EC 4.2.1.59). Catalysed by 3-hydroxyacyl-[acyl-carrier protein] dehydratase / trans-2-decenoyl-[acyl-carrier protein] isomerase: SEEB0189_014230; 3-hydroxyacyl-[acyl-carrier-protein] dehydratase: SEEB0189_018170.
16) trans-Dec-2-enoyl-[acp] <=> Decanoyl-[acp]. Decanoyl-[acp] + NAD+ <=> trans-Dec-2-enoyl-[acp] + NADH + H+ (R04961, EC 1.3.1.9). Catalysed by enoyl-[acyl-carrier protein] reductase I: SEEB0189_011010. Alternatively: Decanoyl-[acp] + NADP+ <=> trans-Dec-2-enoyl-[acp] + NADPH + H+ (R04962, EC 1.3.1.10). Catalysed by enoyl-[acyl-carrier protein] reductase I: SEEB0189_011010.
17) Decanoyl-[acp] + Malonyl-[acyl-carrier protein] <=> 3-Oxododecanoyl-[acp]. Decanoyl-[acp] + Malonyl-[acyl-carrier protein] <=> 3-Oxododecanoyl-[acp] + CO2 + Acyl-carrier protein (R04963, EC 2.3.1.179, 2.3.1.41). Catalysed by 3-oxoacyl-[acyl-carrier-protein] synthase I: SEEB0189_007680; 3-oxoacyl-[acyl-carrier-protein] synthase II: SEEB0189_013585.
18) 3-Oxododecanoyl-[acp] <=> (3R)-3-Hydroxydodecanoyl-[acyl-carrier protein]. (3R)-3-Hydroxydodecanoyl-[acyl-carrier protein] + NADP+ <=> 3-Oxododecanoyl-[acp] + NADPH + H+ (R04964, EC 1.1.1.100). Catalysed by 3-oxoacyl-[acyl-carrier protein] reductase: fabG.
19) (3R)-3-Hydroxydodecanoyl-[acyl-carrier protein] <=> trans-Dodec-2-enoyl-[acp]. (3R)-3-Hydroxydodecanoyl-[acyl-carrier protein] <=> trans-Dodec-2-enoyl-[acp] + H2O (R04965, EC 4.2.1.59). Catalysed by 3-hydroxyacyl-[acyl-carrier protein] dehydratase / trans-2-decenoyl-[acyl-carrier protein] isomerase: SEEB0189_014230; 3-hydroxyacyl-[acyl-carrier-protein] dehydratase: SEEB0189_018170.
20) trans-Dodec-2-enoyl-[acp] <=> Dodecanoyl-[acyl-carrier protein]. Dodecanoyl-[acyl-carrier protein] + NAD+ <=> trans-Dodec-2-enoyl-[acp] + NADH + H+ (R04724, EC 1.3.1.9). Catalysed by enoyl-[acyl-carrier protein] reductase I: SEEB0189_011010. Alternatively: Dodecanoyl-[acyl-carrier protein] + NADP+ <=> trans-Dodec-2-enoyl-[acp] + NADPH + H+ (R04725, EC 1.3.1.10). Catalysed by enoyl-[acyl-carrier protein] reductase I: SEEB0189_011010.
21) Dodecanoyl-[acyl-carrier protein] + Malonyl-[acyl-carrier protein] <=> 3-Oxotetradecanoyl-[acp]. Dodecanoyl-[acyl-carrier protein] + Malonyl-[acyl-carrier protein] <=> 3-Oxotetradecanoyl-[acp] + CO2 + Acyl-carrier protein (R04726, EC 2.3.1.179, 2.3.1.41). Catalysed by 3-oxoacyl-[acyl-carrier-protein] synthase I: SEEB0189_007680; 3-oxoacyl-[acyl-carrier-protein] synthase II: SEEB0189_013585.
22) 3-Oxotetradecanoyl-[acp] <=> (3R)-3-Hydroxytetradecanoyl-[acyl-carrier protein]. (3R)-3-Hydroxytetradecanoyl-[acyl-carrier protein] + NADP+ <=> 3-Oxotetradecanoyl-[acp] + NADPH + H+ (R04566, EC 1.1.1.100). Catalysed by 3-oxoacyl-[acyl-carrier protein] reductase: fabG.
23) (3R)-3-Hydroxytetradecanoyl-[acyl-carrier protein] <=> trans-Tetradec-2-enoyl-[acp]. (3R)-3-Hydroxytetradecanoyl-[acyl-carrier protein] <=> trans-Tetradec-2-enoyl-[acp] + H2O (R04568, EC 4.2.1.59). Catalysed by 3-hydroxyacyl-[acyl-carrier protein] dehydratase / trans-2-decenoyl-[acyl-carrier protein] isomerase: SEEB0189_014230; 3-hydroxyacyl-[acyl-carrier-protein] dehydratase: SEEB0189_018170.
24) trans-Tetradec-2-enoyl-[acp] <=> Tetradecanoyl-[acp]. Tetradecanoyl-[acp] + NAD+ <=> trans-Tetradec-2-enoyl-[acp] + NADH + H+ (R04966, EC 1.3.1.9). Catalysed by enoyl-[acyl-carrier protein] reductase I: SEEB0189_011010. Alternatively: Tetradecanoyl-[acp] + NADP+ <=> trans-Tetradec-2-enoyl-[acp] + NADPH + H+ (R04967, EC 1.3.1.10). Catalysed by enoyl-[acyl-carrier protein] reductase I: SEEB0189_011010.
25) Tetradecanoyl-[acp] + Malonyl-[acyl-carrier protein] <=> 3-Oxohexadecanoyl-[acp]. Tetradecanoyl-[acp] + Malonyl-[acyl-carrier protein] <=> 3-Oxohexadecanoyl-[acp] + CO2 + Acyl-carrier protein (R04968, EC 2.3.1.179, 2.3.1.41). Catalysed by 3-oxoacyl-[acyl-carrier-protein] synthase I: SEEB0189_007680; 3-oxoacyl-[acyl-carrier-protein] synthase II: SEEB0189_013585.
26) 3-Oxohexadecanoyl-[acp] <=> (3R)-3-Hydroxypalmitoyl-[acyl-carrier protein]. (3R)-3-Hydroxypalmitoyl-[acyl-carrier protein] + NADP+ <=> 3-Oxohexadecanoyl-[acp] + NADPH + H+ (R04543, EC 1.1.1.100). Catalysed by 3-oxoacyl-[acyl-carrier protein] reductase: fabG.
27) (3R)-3-Hydroxypalmitoyl-[acyl-carrier protein] <=> trans-Hexadec-2-enoyl-[acp]. (3R)-3-Hydroxypalmitoyl-[acyl-carrier protein] <=> trans-Hexadec-2-enoyl-[acp] + H2O (R04544, EC 4.2.1.59). Catalysed by 3-hydroxyacyl-[acyl-carrier protein] dehydratase / trans-2-decenoyl-[acyl-carrier protein] isomerase: SEEB0189_014230; 3-hydroxyacyl-[acyl-carrier-protein] dehydratase: SEEB0189_018170.
28) trans-Hexadec-2-enoyl-[acp] <=> Hexadecanoyl-[acp]. Hexadecanoyl-[acp] + NAD+ <=> trans-Hexadec-2-enoyl-[acp] + NADH + H+ (R04969, EC 1.3.1.9). Catalysed by enoyl-[acyl-carrier protein] reductase I: SEEB0189_011010. Alternatively: Hexadecanoyl-[acp] + NADP+ <=> trans-Hexadec-2-enoyl-[acp] + NADPH + H+ (R04970, EC 1.3.1.10). Catalysed by enoyl-[acyl-carrier protein] reductase I: SEEB0189_011010.

Reaction sequence 2 (genes listed for only part of it):
1) Palmitoyl-CoA <=> trans-Hexadec-2-enoyl-CoA. Palmitoyl-CoA + FAD <=> trans-Hexadec-2-enoyl-CoA + FADH2 (R01279, EC 1.3.8.7, 1.3.99.-). Catalysed by acyl-CoA dehydrogenase: SEEB0189_015065; acyl-CoA dehydrogenase: fadE (SEEB0189_017750).
2) trans-Hexadec-2-enoyl-CoA <=> (S)-3-Hydroxyhexadecanoyl-CoA. (S)-3-Hydroxyhexadecanoyl-CoA <=> trans-Hexadec-2-enoyl-CoA + H2O (R04738, EC 4.2.1.17). Catalysed by 3-hydroxyacyl-CoA dehydrogenase / enoyl-CoA hydratase / 3-hydroxybutyryl-CoA epimerase: fadJ (SEEB0189_007630); 3-hydroxyacyl-CoA dehydrogenase / enoyl-CoA hydratase / 3-hydroxybutyryl-CoA epimerase / enoyl-CoA isomerase: fadB (SEEB0189_022430).
3) (S)-3-Hydroxyhexadecanoyl-CoA <=> 3-Oxopalmitoyl-CoA. (S)-3-Hydroxyhexadecanoyl-CoA + NAD+ <=> 3-Oxopalmitoyl-CoA + NADH + H+ (R04737, EC 1.1.1.35). Catalysed by 3-hydroxyacyl-CoA dehydrogenase / enoyl-CoA hydratase / 3-hydroxybutyryl-CoA epimerase: fadJ; 3-hydroxyacyl-CoA dehydrogenase / enoyl-CoA hydratase / 3-hydroxybutyryl-CoA epimerase / enoyl-CoA isomerase: fadB.
4) 3-Oxopalmitoyl-CoA <=> Tetradecanoyl-CoA + Acetyl-CoA. Tetradecanoyl-CoA + Acetyl-CoA <=> CoA + 3-Oxopalmitoyl-CoA (R03991, EC 2.3.1.16). Catalysed by acetyl-CoA acyltransferase: fadA (SEEB0189_007625), fadA (SEEB0189_022435).
5) Tetradecanoyl-CoA <=> trans-Tetradec-2-enoyl-CoA. Tetradecanoyl-CoA + FAD <=> trans-Tetradec-2-enoyl-CoA + FADH2 (R03990, EC 1.3.8.7, 1.3.99.-). Catalysed by acyl-CoA dehydrogenase: SEEB0189_015065; acyl-CoA dehydrogenase: fadE.
6) trans-Tetradec-2-enoyl-CoA <=> (S)-3-Hydroxytetradecanoyl-CoA. (S)-3-Hydroxytetradecanoyl-CoA <=> trans-Tetradec-2-enoyl-CoA + H2O (R04740, EC 4.2.1.17). Catalysed by 3-hydroxyacyl-CoA dehydrogenase / enoyl-CoA hydratase / 3-hydroxybutyryl-CoA epimerase: fadJ; 3-hydroxyacyl-CoA dehydrogenase / enoyl-CoA hydratase / 3-hydroxybutyryl-CoA epimerase / enoyl-CoA isomerase: fadB.
7) (S)-3-Hydroxytetradecanoyl-CoA <=> 3-Oxotetradecanoyl-CoA. (S)-3-Hydroxytetradecanoyl-CoA + NAD+ <=> 3-Oxotetradecanoyl-CoA + NADH (R04739, EC 1.1.1.35). Catalysed by 3-hydroxyacyl-CoA dehydrogenase / enoyl-CoA hydratase / 3-hydroxybutyryl-CoA epimerase: fadJ; 3-hydroxyacyl-CoA dehydrogenase / enoyl-CoA hydratase / 3-hydroxybutyryl-CoA epimerase / enoyl-CoA isomerase: fadB.
8) 3-Oxotetradecanoyl-CoA <=> Lauroyl-CoA + Acetyl-CoA. Lauroyl-CoA + Acetyl-CoA <=> CoA + 3-Oxotetradecanoyl-CoA (R03858, EC 2.3.1.16). Catalysed by acetyl-CoA acyltransferase: fadA.
9) Lauroyl-CoA <=> 2-trans-Dodecenoyl-CoA. Lauroyl-CoA + FAD <=> 2-trans-Dodecenoyl-CoA + FADH2 (R03857, EC 1.3.8.7, 1.3.99.-). Catalysed by acyl-CoA dehydrogenase: SEEB0189_015065; acyl-CoA dehydrogenase: fadE.
10) 2-trans-Dodecenoyl-CoA <=> (S)-3-Hydroxydodecanoyl-CoA. (S)-3-Hydroxydodecanoyl-CoA <=> 2-trans-Dodecenoyl-CoA + H2O (R04170, EC 4.2.1.17). Catalysed by 3-hydroxyacyl-CoA dehydrogenase / enoyl-CoA hydratase / 3-hydroxybutyryl-CoA epimerase: fadJ; 3-hydroxyacyl-CoA dehydrogenase / enoyl-CoA hydratase / 3-hydroxybutyryl-CoA epimerase / enoyl-CoA isomerase: fadB.
11) (S)-3-Hydroxydodecanoyl-CoA <=> 3-Oxododecanoyl-CoA. (S)-3-Hydroxydodecanoyl-CoA + NAD+ <=> 3-Oxododecanoyl-CoA + NADH + H+ (R04741, EC 1.1.1.35). Catalysed by 3-hydroxyacyl-CoA dehydrogenase / enoyl-CoA hydratase / 3-hydroxybutyryl-CoA epimerase: fadJ; 3-hydroxyacyl-CoA dehydrogenase / enoyl-CoA hydratase / 3-hydroxybutyryl-CoA epimerase / enoyl-CoA isomerase: fadB.
12) 3-Oxododecanoyl-CoA <=> Decanoyl-CoA + Acetyl-CoA. Decanoyl-CoA + Acetyl-CoA <=> CoA + 3-Oxododecanoyl-CoA (R04742, EC 2.3.1.16). Catalysed by acetyl-CoA acyltransferase: fadA.
13) Decanoyl-CoA <=> trans-Dec-2-enoyl-CoA. Decanoyl-CoA + FAD <=> trans-Dec-2-enoyl-CoA + FADH2 (R04754, EC 1.3.8.7, 1.3.99.-). Catalysed by acyl-CoA dehydrogenase: SEEB0189_015065; acyl-CoA dehydrogenase: fadE.
14) trans-Dec-2-enoyl-CoA <=> (S)-Hydroxydecanoyl-CoA. (S)-Hydroxydecanoyl-CoA <=> trans-Dec-2-enoyl-CoA + H2O (R04744, EC 4.2.1.17). Catalysed by 3-hydroxyacyl-CoA dehydrogenase / enoyl-CoA hydratase / 3-hydroxybutyryl-CoA epimerase: fadJ; 3-hydroxyacyl-CoA dehydrogenase / enoyl-CoA hydratase / 3-hydroxybutyryl-CoA epimerase / enoyl-CoA isomerase: fadB.
15) (S)-Hydroxydecanoyl-CoA <=> 3-Oxodecanoyl-CoA. Reaction R04743. No gene is listed for this step.
16) 3-Oxodecanoyl-CoA <=> Octanoyl-CoA + Acetyl-CoA. Octanoyl-CoA + Acetyl-CoA <=> CoA + 3-Oxodecanoyl-CoA (R03778, EC 2.3.1.16). Catalysed by acetyl-CoA acyltransferase: fadA.
17) Octanoyl-CoA <=> trans-Oct-2-enoyl-CoA. Octanoyl-CoA + FAD <=> trans-Oct-2-enoyl-CoA + FADH2 (R03777, EC 1.3.8.7, 1.3.99.-). Catalysed by acyl-CoA dehydrogenase: SEEB0189_015065; acyl-CoA dehydrogenase: fadE.
18) trans-Oct-2-enoyl-CoA <=> (S)-3-Hydroxyoctanoyl-CoA. (S)-3-Hydroxyoctanoyl-CoA <=> trans-Oct-2-enoyl-CoA + H2O (R04746, EC 4.2.1.17). Catalysed by 3-hydroxyacyl-CoA dehydrogenase / enoyl-CoA hydratase / 3-hydroxybutyryl-CoA epimerase: fadJ; 3-hydroxyacyl-CoA dehydrogenase / enoyl-CoA hydratase / 3-hydroxybutyryl-CoA epimerase / enoyl-CoA isomerase: fadB.
19) (S)-3-Hydroxyoctanoyl-CoA <=> 3-Oxooctanoyl-CoA. (S)-3-Hydroxyoctanoyl-CoA + NAD+ <=> 3-Oxooctanoyl-CoA + NADH + H+ (R04745, EC 1.1.1.35). Catalysed by 3-hydroxyacyl-CoA dehydrogenase / enoyl-CoA hydratase / 3-hydroxybutyryl-CoA epimerase: fadJ; 3-hydroxyacyl-CoA dehydrogenase / enoyl-CoA hydratase / 3-hydroxybutyryl-CoA epimerase / enoyl-CoA isomerase: fadB.
20) 3-Oxooctanoyl-CoA <=> Hexanoyl-CoA + Acetyl-CoA. Hexanoyl-CoA + Acetyl-CoA <=> CoA + 3-Oxooctanoyl-CoA (R04747, EC 2.3.1.16). Catalysed by acetyl-CoA acyltransferase: fadA.
21) Hexanoyl-CoA <=> trans-Hex-2-enoyl-CoA. Hexanoyl-CoA + FAD <=> trans-Hex-2-enoyl-CoA + FADH2 (R04751, EC 1.3.8.7, 1.3.99.-). Catalysed by acyl-CoA dehydrogenase: SEEB0189_015065; acyl-CoA dehydrogenase: fadE.
22) trans-Hex-2-enoyl-CoA <=> (S)-Hydroxyhexanoyl-CoA. (S)-Hydroxyhexanoyl-CoA <=> trans-Hex-2-enoyl-CoA + H2O (R04749, EC 4.2.1.17). Catalysed by 3-hydroxyacyl-CoA dehydrogenase / enoyl-CoA hydratase / 3-hydroxybutyryl-CoA epimerase: fadJ; 3-hydroxyacyl-CoA dehydrogenase / enoyl-CoA hydratase / 3-hydroxybutyryl-CoA epimerase / enoyl-CoA isomerase: fadB.
23) (S)-Hydroxyhexanoyl-CoA <=> 3-Oxohexanoyl-CoA. (S)-Hydroxyhexanoyl-CoA + NAD+ <=> 3-Oxohexanoyl-CoA + NADH + H+ (R04748, EC 1.1.1.35). Catalysed by 3-hydroxyacyl-CoA dehydrogenase / enoyl-CoA hydratase / 3-hydroxybutyryl-CoA epimerase: fadJ; 3-hydroxyacyl-CoA dehydrogenase / enoyl-CoA hydratase / 3-hydroxybutyryl-CoA epimerase / enoyl-CoA isomerase: fadB.
24) 3-Oxohexanoyl-CoA <=> Butanoyl-CoA + Acetyl-CoA. Acetyl-CoA + Butanoyl-CoA <=> CoA + 3-Oxohexanoyl-CoA (R01177, EC 2.3.1.16, 2.3.1.9). Catalysed by acetyl-CoA C-acetyltransferase: SEEB0189_005025; acetyl-CoA acyltransferase: fadA.
25) Butanoyl-CoA <=> Crotonoyl-CoA. Butanoyl-CoA + FAD <=> FADH2 + Crotonoyl-CoA (R01175, EC 1.3.8.7, 1.3.99.-). Catalysed by acyl-CoA dehydrogenase: SEEB0189_015065; acyl-CoA dehydrogenase: fadE.
26) Crotonoyl-CoA <=> (S)-3-Hydroxybutanoyl-CoA. (S)-3-Hydroxybutanoyl-CoA <=> Crotonoyl-CoA + H2O (R03026, EC 4.2.1.17). Catalysed by 3-hydroxyacyl-CoA dehydrogenase / enoyl-CoA hydratase / 3-hydroxybutyryl-CoA epimerase: fadJ; 3-hydroxyacyl-CoA dehydrogenase / enoyl-CoA hydratase / 3-hydroxybutyryl-CoA epimerase / enoyl-CoA isomerase: fadB.
27) (S)-3-Hydroxybutanoyl-CoA <=> Acetoacetyl-CoA. (S)-3-Hydroxybutanoyl-CoA + NAD+ <=> Acetoacetyl-CoA + NADH + H+ (R01975, EC 1.1.1.35). Catalysed by 3-hydroxyacyl-CoA dehydrogenase / enoyl-CoA hydratase / 3-hydroxybutyryl-CoA epimerase: fadJ; 3-hydroxyacyl-CoA dehydrogenase / enoyl-CoA hydratase / 3-hydroxybutyryl-CoA epimerase / enoyl-CoA isomerase: fadB.
28) Acetoacetyl-CoA <=> Acetyl-CoA. 2 Acetyl-CoA <=> CoA + Acetoacetyl-CoA (R00238, EC 2.3.1.16, 2.3.1.9). Catalysed by acetyl-CoA C-acetyltransferase: SEEB0189_005025; acetyl-CoA acyltransferase: fadA.

Reaction sequence 3 (genes listed for only part of it):
1) GTP <=> Formamidopyrimidine nucleoside triphosphate. GTP + H2O <=> Formamidopyrimidine nucleoside triphosphate (R00428, EC 3.5.4.16). Catalysed by GTP cyclohydrolase IA: SEEB0189_008545.
2) Formamidopyrimidine nucleoside triphosphate <=> 2,5-Diaminopyrimidine nucleoside triphosphate. Formamidopyrimidine nucleoside triphosphate + H2O <=> 2,5-Diaminopyrimidine nucleoside triphosphate + Formate (R05046, EC 3.5.4.16). Catalysed by GTP cyclohydrolase IA: SEEB0189_008545.
3) 2,5-Diaminopyrimidine nucleoside triphosphate <=> 2,5-Diamino-6-(5'-triphosphoryl-3',4'-trihydroxy-2'-oxopentyl)-amino-4-oxopyrimidine (R05048, EC 3.5.4.16). Catalysed by GTP cyclohydrolase IA: SEEB0189_008545.
4) 2,5-Diamino-6-(5'-triphosphoryl-3',4'-trihydroxy-2'-oxopentyl)-amino-4-oxopyrimidine <=> 7,8-Dihydroneopterin 3'-triphosphate. 7,8-Dihydroneopterin 3'-triphosphate + H2O <=> 2,5-Diamino-6-(5'-triphosphoryl-3',4'-trihydroxy-2'-oxopentyl)-amino-4-oxopyrimidine (R04639, EC 3.5.4.16). Catalysed by GTP cyclohydrolase IA: SEEB0189_008545.
5) 7,8-Dihydroneopterin 3'-triphosphate <=> Dihydroneopterin phosphate. 7,8-Dihydroneopterin 3'-triphosphate + H2O <=> Dihydroneopterin phosphate + Diphosphate (R04638, EC 3.6.1.67). Catalysed by dihydroneopterin triphosphate diphosphatase: nudB (SEEB0189_009975).
6) Dihydroneopterin phosphate <=> 7,8-Dihydroneopterin. Reaction R04621. No gene is listed for this step.
7) 7,8-Dihydroneopterin <=> 6-(Hydroxymethyl)-7,8-dihydropterin. 7,8-Dihydroneopterin <=> Glycolaldehyde + 6-(Hydroxymethyl)-7,8-dihydropterin (R03504, EC 4.1.2.25). Catalysed by 7,8-dihydroneopterin aldolase/epimerase/oxygenase: folB (SEEB0189_003840).
8) 6-(Hydroxymethyl)-7,8-dihydropterin <=> 6-Hydroxymethyl-7,8-dihydropterin diphosphate. ATP + 6-(Hydroxymethyl)-7,8-dihydropterin <=> AMP + 6-Hydroxymethyl-7,8-dihydropterin diphosphate (R03503, EC 2.7.6.3). Catalysed by 2-amino-4-hydroxy-6-hydroxymethyldihydropteridine diphosphokinase: SEEB0189_018390.
9) From the product of step 7: 6-(Hydroxymethyl)-7,8-dihydropterin <=> Dihydropteroate. 6-(Hydroxymethyl)-7,8-dihydropterin + 4-Aminobenzoate <=> Dihydropteroate + H2O (R03066, EC 2.5.1.15). Catalysed by dihydropteroate synthase: folP (SEEB0189_003395).
10) From the product of step 8: 6-Hydroxymethyl-7,8-dihydropterin diphosphate <=> Dihydropteroate. 6-Hydroxymethyl-7,8-dihydropterin diphosphate + 4-Aminobenzoate <=> Diphosphate + Dihydropteroate (R03067, EC 2.5.1.15). Catalysed by dihydropteroate synthase: folP.
11) Dihydropteroate <=> Dihydrofolate. ATP + Dihydropteroate + L-Glutamate <=> ADP + Orthophosphate + Dihydrofolate (R02237, EC 6.3.2.12, 6.3.2.17). Catalysed by dihydrofolate synthase / folylpolyglutamate synthase: SEEB0189_007745.
12) Dihydrofolate <=> Tetrahydrofolate. Tetrahydrofolate + NAD+ <=> Dihydrofolate + NADH + H+ (R00936, EC 1.5.1.3). Catalysed by dihydrofolate reductase: folA (SEEB0189_018950). Alternatively: Tetrahydrofolate + NADP+ <=> Dihydrofolate + NADPH + H+ (R00939, EC 1.5.1.3). Catalysed by dihydrofolate reductase: folA.

Reaction sequence 4:
1) 5-Phospho-alpha-D-ribose 1-diphosphate + L-Glutamine <=> 5-Phosphoribosylamine. 5-Phosphoribosylamine + Diphosphate + L-Glutamate <=> L-Glutamine + 5-Phospho-alpha-D-ribose 1-diphosphate + H2O (R01072, EC 2.4.2.14). Catalysed by amidophosphoribosyltransferase: SEEB0189_007765.
2) 5-Phosphoribosylamine <=> 5'-Phosphoribosylglycinamide. ATP + 5-Phosphoribosylamine + Glycine <=> ADP + Orthophosphate + 5'-Phosphoribosylglycinamide (R04144, EC 6.3.4.13). Catalysed by phosphoribosylamine---glycine ligase: SEEB0189_021485.
3) 5'-Phosphoribosylglycinamide <=> 5'-Phosphoribosyl-N-formylglycinamide. 10-Formyltetrahydrofolate + 5'-Phosphoribosylglycinamide <=> Tetrahydrofolate + 5'-Phosphoribosyl-N-formylglycinamide (R04325, EC 2.1.2.2). Catalysed by phosphoribosylglycinamide formyltransferase 1: purN (SEEB0189_007050). Alternatively: Formate + ATP + 5'-Phosphoribosylglycinamide <=> ADP + Orthophosphate + 5'-Phosphoribosyl-N-formylglycinamide (R06974, EC 6.3.1.21). Catalysed by phosphoribosylglycinamide formyltransferase 2: SEEB0189_010070.
4) 5'-Phosphoribosyl-N-formylglycinamide <=> 2-(Formamido)-N1-(5'-phosphoribosyl)acetamidine. ATP + 5'-Phosphoribosyl-N-formylglycinamide + L-Glutamine + H2O <=> ADP + Orthophosphate + 2-(Formamido)-N1-(5'-phosphoribosyl)acetamidine + L-Glutamate (R04463, EC 6.3.5.3). Catalysed by phosphoribosylformylglycinamidine synthase: SEEB0189_006725.
5) 2-(Formamido)-N1-(5'-phosphoribosyl)acetamidine <=> Aminoimidazole ribotide. ATP + 2-(Formamido)-N1-(5'-phosphoribosyl)acetamidine <=> ADP + Orthophosphate + Aminoimidazole ribotide (R04208, EC 6.3.3.1). Catalysed by phosphoribosylformylglycinamidine cyclo-ligase: SEEB0189_007055.
6) Aminoimidazole ribotide <=> 5-Carboxyamino-1-(5-phospho-D-ribosyl)imidazole. ATP + Aminoimidazole ribotide + HCO3- <=> ADP + Orthophosphate + 5-Carboxyamino-1-(5-phospho-D-ribosyl)imidazole (R07404, EC 6.3.4.18). Catalysed by 5-(carboxyamino)imidazole ribonucleotide synthase: SEEB0189_016635.
7) 5-Carboxyamino-1-(5-phospho-D-ribosyl)imidazole <=> 1-(5-Phospho-D-ribosyl)-5-amino-4-imidazolecarboxylate (R07405, EC 5.4.99.18). Catalysed by 5-(carboxyamino)imidazole ribonucleotide mutase: purE (SEEB0189_016630).
8) 1-(5-Phospho-D-ribosyl)-5-amino-4-imidazolecarboxylate <=> 1-(5'-Phosphoribosyl)-5-amino-4-(N-succinocarboxamide)-imidazole. ATP + 1-(5-Phospho-D-ribosyl)-5-amino-4-imidazolecarboxylate + L-Aspartate <=> ADP + Orthophosphate + 1-(5'-Phosphoribosyl)-5-amino-4-(N-succinocarboxamide)-imidazole (R04591, EC 6.3.2.6). Catalysed by phosphoribosylaminoimidazole-succinocarboxamide synthase: SEEB0189_007125.
9) 1-(5'-Phosphoribosyl)-5-amino-4-(N-succinocarboxamide)-imidazole <=> 1-(5'-Phosphoribosyl)-5-amino-4-imidazolecarboxamide. 1-(5'-Phosphoribosyl)-5-amino-4-(N-succinocarboxamide)-imidazole <=> Fumarate + 1-(5'-Phosphoribosyl)-5-amino-4-imidazolecarboxamide (R04559, EC 4.3.2.2). Catalysed by adenylosuccinate lyase: SEEB0189_013410.
10) 1-(5'-Phosphoribosyl)-5-amino-4-imidazolecarboxamide <=> 1-(5'-Phosphoribosyl)-5-formamido-4-imidazolecarboxamide. 10-Formyltetrahydrofolate + 1-(5'-Phosphoribosyl)-5-amino-4-imidazolecarboxamide <=> Tetrahydrofolate + 1-(5'-Phosphoribosyl)-5-formamido-4-imidazolecarboxamide (R04560, EC 2.1.2.3). Catalysed by phosphoribosylaminoimidazolecarboxamide formyltransferase / IMP cyclohydrolase: purH (SEEB0189_021480).
11) 1-(5'-Phosphoribosyl)-5-formamido-4-imidazolecarboxamide <=> IMP. IMP + H2O <=> 1-(5'-Phosphoribosyl)-5-formamido-4-imidazolecarboxamide (R01127, EC 3.5.4.10). Catalysed by phosphoribosylaminoimidazolecarboxamide formyltransferase / IMP cyclohydrolase: purH.

Reaction sequence 5:
1) beta-D-Glucose 6-phosphate <=> D-Glucono-1,5-lactone 6-phosphate. beta-D-Glucose 6-phosphate + NADP+ <=> D-Glucono-1,5-lactone 6-phosphate + NADPH + H+ (R02736, EC 1.1.1.363, 1.1.1.49). Catalysed by glucose-6-phosphate 1-dehydrogenase: SEEB0189_010050. Alternatively: beta-D-Glucose 6-phosphate + NAD+ <=> D-Glucono-1,5-lactone 6-phosphate + NADH + H+ (R10907, EC 1.1.1.363). Catalysed by glucose-6-phosphate 1-dehydrogenase: SEEB0189_010050.
2) D-Glucono-1,5-lactone 6-phosphate <=> 6-Phospho-D-gluconate. D-Glucono-1,5-lactone 6-phosphate + H2O <=> 6-Phospho-D-gluconate (R02035, EC 3.1.1.31). Catalysed by 6-phosphogluconolactonase: SEEB0189_015425.
3) 6-Phospho-D-gluconate <=> D-Ribulose 5-phosphate. 6-Phospho-D-gluconate + NADP+ <=> D-Ribulose 5-phosphate + CO2 + NADPH + H+ (R01528, EC 1.1.1.44). Catalysed by 6-phosphogluconate dehydrogenase: SEEB0189_009055. Alternatively: 6-Phospho-D-gluconate + NAD+ <=> D-Ribulose 5-phosphate + CO2 + NADH + H+ (R10221, EC 1.1.1.343). Catalysed by 6-phosphogluconate dehydrogenase: SEEB0189_009055.
4) D-Ribulose 5-phosphate <=> D-Xylulose 5-phosphate (R01529, EC 5.1.3.1). Catalysed by ribulose-phosphate 3-epimerase: SEEB0189_002455, SEEB0189_021945.
5) From the product of step 3: D-Ribulose 5-phosphate <=> D-Ribose 5-phosphate. D-Ribose 5-phosphate <=> D-Ribulose 5-phosphate (R01056, EC 5.3.1.6). Catalysed by ribose 5-phosphate isomerase A: SEEB0189_004570.
6) D-Ribose 5-phosphate + D-Xylulose 5-phosphate <=> Sedoheptulose 7-phosphate + D-Glyceraldehyde 3-phosphate. Sedoheptulose 7-phosphate + D-Glyceraldehyde 3-phosphate <=> D-Ribose 5-phosphate + D-Xylulose 5-phosphate (R01641, EC 2.2.1.1). Catalysed by transketolase: SEEB0189_004505, SEEB0189_007195, SEEB0189_007875, SEEB0189_007880.
7) Sedoheptulose 7-phosphate + D-Glyceraldehyde 3-phosphate <=> D-Erythrose 4-phosphate + D-Fructose 6-phosphate (R08575, EC 2.2.1.2). Catalysed by transaldolase: SEEB0189_007200, SEEB0189_019355.
8) D-Erythrose 4-phosphate + D-Xylulose 5-phosphate <=> D-Fructose 6-phosphate + D-Glyceraldehyde 3-phosphate. D-Fructose 6-phosphate + D-Glyceraldehyde 3-phosphate <=> D-Erythrose 4-phosphate + D-Xylulose 5-phosphate (R01067, EC 2.2.1.1). Catalysed by transketolase: SEEB0189_004505, SEEB0189_007195, SEEB0189_007875, SEEB0189_007880.
9) D-Fructose 6-phosphate <=> alpha-D-Glucose 6-phosphate. alpha-D-Glucose 6-phosphate <=> D-Fructose 6-phosphate (R13199, EC 5.3.1.9). Catalysed by glucose-6-phosphate isomerase: pgi (SEEB0189_021340).
10) alpha-D-Glucose 6-phosphate <=> beta-D-Glucose 6-phosphate (R02739, EC 5.1.3.15, 5.3.1.9). Catalysed by glucose-6-phosphate 1-epimerase: SEEB0189_013130; glucose-6-phosphate isomerase: pgi.

Reaction sequence 6:
1) Acetyl-CoA + Oxaloacetate <=> Citrate. Citrate + CoA <=> Acetyl-CoA + H2O + Oxaloacetate (R00351, EC 2.3.3.1, 2.3.3.5). Catalysed by citrate synthase: gltA (SEEB0189_015695); 2-methylcitrate synthase: SEEB0189_017465.
2) Citrate <=> Isocitrate. Citrate <=> cis-Aconitate + H2O (R01325, EC 4.2.1.3). Catalysed by aconitate hydratase 2 / 2-methylisocitrate dehydratase: SEEB0189_018585; aconitate hydratase A / 2-methylisocitrate dehydratase: SEEB0189_010945. Then: Isocitrate <=> cis-Aconitate + H2O (R01900, EC 4.2.1.3). Catalysed by aconitate hydratase 2 / 2-methylisocitrate dehydratase: SEEB0189_018585; aconitate hydratase A / 2-methylisocitrate dehydratase: SEEB0189_010945. Alternatively: Citrate <=> Isocitrate (R01324, EC 4.2.1.3). Catalysed by aconitate hydratase 2 / 2-methylisocitrate dehydratase: SEEB0189_018585; aconitate hydratase A / 2-methylisocitrate dehydratase: SEEB0189_010945.

The pathway described above: Metabolic pathways - Salmonella enterica subsp. enterica serovar Bareilly
KEGG pathway seeb01100
Class: Pathway map
